28118.6 (emmamglass/Bacterial_Pathogens_GENRE_Database): Glyoxylate and dicarboxylate metabolism
Organism: Odoribacter splanchnicus
6 reactions and 17 genes.
The model file names no subsystems; reactions are grouped by the subsystem or pathway that their identifiers have in BiGG, VMH, KEGG or MetaCyc, so a group may be only a fragment of its pathway.
The model names genes by KEGG entries, such as tos:Theos_1375. These are probably homologs, not this organism's own genes.

1. Nad+ Oxidoreductase, EC 1.17.1.9, 1.2.1.2
   NAD + Formate => NADH + CO2  (cytosol)
   Genes: tos:Theos_1375 or hdt:HYPDE_35913 or sro:Sros_3729

2. Phosphoglycolate Phosphatase, Glyoxysomal, EC 3.1.3.18
   2-Phosphoglycolate + H2O => Glycolate + Phosphate  (cytosol)
   Genes: osp:Odosp_1460 or cis:CINS_0749 or osp:Odosp_3265 or osp:Odosp_1914

3. Glycolate dehydrogenase (NAD), EC 1.1.1.26, 1.1.1.29, 1.1.99.14
   NAD + Glycolate <=> Glyoxalate + NADH + H+  (cytosol)
   Genes: osp:Odosp_1417

4. (S)-2-Hydroxy-Acid Oxidase, EC 1.1.3.15
   O2 + Glycolate => H2O2 + Glyoxalate  (cytosol)
   Genes: ial:IALB_0973 or ftc:DA46_2022 or dps:DP1021

5. (2S)-ethylmalonyl-CoA epimerase, EC 5.1.99.1
   Ethylmalonyl-CoA <=> (2R)-ethylmalonyl-CoA  (cytosol)
   Genes: osp:Odosp_1048

6. Aminomethyltransferase, EC 1.4.4.2, 1.8.1.4, 2.1.2.10
   NAD + Glycine + Tetrahydrofolate <=> NADH + CO2 + NH3 + 5-10-Methylenetetrahydrofolate  (cytosol)
   Genes: osp:Odosp_1928 or osp:Odosp_1791 or osp:Odosp_2171 or mvs:MVIS_0851 or osp:Odosp_1840